Nitrogen metabolism - Burkholderia thailandensis 2003015869
KEGG pathway btha00910
Organism: Burkholderia thailandensis 2003015869 (Prokaryotes > Bacteria > Betaproteobacteria > Burkholderia)
Genes are placed on KEGG's reference pathway by orthology. The organism may not use every step.
Class: Metabolism > Energy metabolism

The biological process of the nitrogen cycle is a complex interplay among different microorganisms catalyzing different reactions, where nitrogen is found in various oxidation states ranging from +5 in nitrate to -3 in ammonia. The core nitrogen cycle involves four reduction pathways and two oxidation pathways. Nitrogen fixation is the process of reducing atmospheric molecular nitrogen to ammonia, a biologically useful reduced form incorporated into amino acids and other vital compounds. The ability of fixing atmospheric nitrogen by the nitrogenase enzyme complex is present in restricted prokaryotes (diazotrophs). The other reduction pathways are assimilatory nitrate reduction and dissimilatory nitrate reduction both for conversion to ammonia, and denitrification. Denitrification is a respiration in which nitrate or nitrite is reduced as a terminal electron acceptor under low oxygen or anoxic conditions, producing gaseous nitrogen compounds (N2, NO and N2O) to the atmosphere. The two oxidation pathways are nitrification and anaerobic ammonium oxidation (anammox). Nitrification is the oxidation of ammonia (NH3) with oxygen into nitrite followed by the oxidation of nitrite into nitrate. The first step is performed by ammonia-oxidizing microorganisms (e.g., Nitrosomonas and Nitrosococcus) and the second step by nitrite-oxidizing microorganisms (e.g., Nitrobacter). Anammox is a biochemical process of oxidizing ammonium (NH4+) into dinitrogen gas (N2) using nitrite as an electron acceptor. It occurs in the anammoxosome, a membrane bound compartment inside the cytoplasm, of anammox bacteria (e.g., Planctomycetes).

Assimilatory nitrate reduction, nitrate => ammonia (module M00531, complete in this genome)
(1) Nitrate <=> Nitrite. Nitrite + Acceptor + H2O <=> Nitrate + Reduced acceptor (R00798, EC 1.7.99.-). Catalysed by nitrate reductase / nitrite oxidoreductase, alpha subunit: narZ (DR62_3355), narZ (DR62_3718); nitrate reductase / nitrite oxidoreductase, beta subunit: narH (DR62_3356), narH (DR62_3717); assimilatory nitrate reductase catalytic subunit: DR62_1657; nitrate reductase gamma subunit: DR62_3358, DR62_3715.
(2) Nitrite => Ammonia. Ammonia + 3 NAD+ + 2 H2O <=> Nitrite + 3 NADH + 3 H+ (R00787, EC 1.7.1.15, 1.7.1.4). Catalysed by nitrite reductase (NADH) large subunit: DR62_3802; nitrite reductase (NADH) small subunit: DR62_3801; nitrite reductase [NAD(P)H] small subunit: DR62_1658; nitrite reductase [NAD(P)H] large subunit: DR62_1659. Alternatively: Ammonia + 3 NADP+ + 2 H2O <=> Nitrite + 3 NADPH + 3 H+ (R00789, EC 1.7.1.4). Catalysed by nitrite reductase [NAD(P)H] small subunit: DR62_1658; nitrite reductase [NAD(P)H] large subunit: DR62_1659.

Denitrification, nitrate => nitrogen (module M00529, partly present)
(1) Nitrate <=> Nitrite. Reaction R00798 (narZ, narH, DR62_1657, DR62_3358, DR62_3715), as in step 1 of module M00531.
(2) Nitrite => Nitric oxide. Nitric oxide + H2O + Ferricytochrome c <=> Nitrite + Ferrocytochrome c + H+ (R00783, EC 1.7.2.1). Catalysed by nitrite reductase (NO-forming): DR62_3420, DR62_3970. Alternatively: Nitric oxide + H2O + Oxidized azurin <=> Nitrite + Reduced azurin + H+ (R00785, EC 1.7.2.1). Catalysed by nitrite reductase (NO-forming): DR62_3420, DR62_3970.
(3) Nitric oxide => Nitrous oxide. 2 Nitric oxide + 2 Ferrocytochrome c + 2 H+ <=> Nitrous oxide + 2 Ferricytochrome c + H2O (R00294, EC 1.7.2.5). Catalysed by nitric oxide reductase subunit B: DR62_3969, DR62_40.
(4) Nitrous oxide => Nitrogen. Nitrogen + 2 Ferricytochrome c + H2O <=> Nitrous oxide + 2 Ferrocytochrome c + 2 H+ (R02804, EC 1.7.2.4). Catalysed by nitrous-oxide reductase: DR62_2911.

Further reactions
- Nitrate => Nitrite. Nitrate + Hydroquinone <=> Nitrite + Quinone + H2O (R09497, EC 1.7.5.1). Catalysed by nitrate reductase / nitrite oxidoreductase, alpha subunit: narZ; nitrate reductase / nitrite oxidoreductase, beta subunit: narH; nitrate reductase gamma subunit: DR62_3358, DR62_3715.
- Carbamoyl phosphate => Carbamate. ATP + Carbamate <=> ADP + Carbamoyl phosphate (R01395, EC 2.7.2.2). Catalysed by carbamate kinase: DR62_2850.
- Ammonia => L-Glutamine. ATP + L-Glutamate + Ammonia <=> ADP + Orthophosphate + L-Glutamine (R00253, EC 6.3.1.2). Catalysed by glutamine synthetase: DR62_25, glnA (DR62_3366), DR62_4402.
- L-Glutamate <=> Ammonia. L-Glutamate + NAD+ + H2O <=> 2-Oxoglutarate + Ammonia + NADH + H+ (R00243, EC 1.4.1.3). Catalysed by glutamate dehydrogenase (NAD(P)+): DR62_641.
- L-Glutamate <=> Ammonia. L-Glutamate + NADP+ + H2O <=> 2-Oxoglutarate + Ammonia + NADPH + H+ (R00248, EC 1.4.1.13, 1.4.1.3). Catalysed by glutamate dehydrogenase (NAD(P)+): DR62_641; glutamate synthase (NADPH) large chain: DR62_918; glutamate synthase (NADPH) small chain: gltD (DR62_916).
- L-Glutamine => L-Glutamate. 2 L-Glutamate + NADP+ <=> L-Glutamine + 2-Oxoglutarate + NADPH + H+ (R00114, EC 1.4.1.13). Catalysed by glutamate synthase (NADPH) large chain: DR62_918; glutamate synthase (NADPH) small chain: gltD.
- CO2 => HCO3-. HCO3- + H+ <=> CO2 + H2O (R10092, EC 4.2.1.1). Catalysed by carbonic anhydrase: DR62_1539, DR62_2305, DR62_665; carbonic anhydrase: DR62_3311.
- HCO3- + Cyanate => Carbamate. Cyanate + H+ + HCO3- <=> CO2 + Carbamate (R03546, EC 4.2.1.104). Catalysed by cyanate lyase: DR62_666.
- 2-Nitropropane => Nitrite. Ethylnitronate + Oxygen + Reduced FMN <=> Acetaldehyde + Nitrite + FMN + H2O (R00025, EC 1.13.12.16). Catalysed by nitronate monooxygenase: DR62_1048, DR62_1501, DR62_2964, DR62_51.

Other genes on the map
- DR62_3353: major facilitator transporter [K02575]
- DR62_3354: nitrate/nitrite transporter NarK [K02575]
- DR62_3713: major facilitator transporter [K02575]
- DR62_3803: MFS transporter [K02575]
- DR62_643: MFS transporter [K02575]

Modules complete in this genome
- Assimilatory nitrate reduction, nitrate => ammonia (M00531)
- Dissimilatory nitrate reduction, nitrate => ammonia (M00530)
